AGORA2 Escherichia coli H30: Alanine and aspartate metabolism
Organism: Escherichia coli H30
14 reactions and 20 genes.

reaction | equation | compartment | EC | gene rule | PMID
ALAR: Alanine Racemase | L-alanine <=> D-alanine | cytosol | 5.1.1.1 | 869673.3.956.peg or 869673.3.2937.peg | -
ALAALA: D-alanine--D-alanine ligase (EC 6.3.2.4) | 2 D-alanine + ATP => ADP + D-Alanyl-D-alanine + H+ + phosphate | cytosol | 6.3.2.4 | - | -
DAAD: D-Amino acid dehydrogenase | D-alanine + FAD + H2O => FADH2 + Ammonium + Pyruvate | cytosol | 1.4.99.1 | WP_001266908.1 or ECH30_RS0104645 | -
NACASPAH: N-Acetyl-L-Aspartate Amidohydrolase | N-acetyl-L-aspartate(2-) + H2O => Acetate + L-aspartate | cytosol | 3.5.1.15 | ECH30_RS0102430 | -
ARGSS: Argininosuccinate Synthase | L-aspartate + ATP + L-citrulline => AMP + N(omega)-(L-Arginino)succinate + H+ + Diphosphate | cytosol | 6.3.4.5 | 869673.3.3961_23.peg | -
ARGSL: Argininosuccinate Lyase | N(omega)-(L-Arginino)succinate <=> L-arginine + Fumarate | cytosol | 4.3.2.1 | 869673.3.1038_25.peg or 869673.3.3051_26.peg | -
ASNS1: Asparagine Synthase (Glutamine-Hydrolysing) | L-aspartate + ATP + L-glutamine + H2O => AMP + L-asparagine + L-glutamate + H+ + Diphosphate | cytosol | 6.3.5.4 | 869673.3.1827_11.peg | -
ASPNH4L: L Aspartate ammonia ligase ADP forming | L-aspartate + ATP + Ammonium <=> ADP + L-asparagine + H+ + phosphate | cytosol | - | ECH30_RS0120000 | -
HAGAT: L-Asparagine:hydroxylamine gamma-aspartyltransferase | L-asparagine + H+ + Hydroxylamine <=> L-Aspartylhydroxamate + Ammonium | cytosol | - | WP_000785835.1 | -
r0127: L-Asparagine Amidohydrolase / Cyanoamino Acid Metabolism / Nitrogen Metabolism Ec:3.5.1.1 Ec:3.5.1.38 | L-asparagine + H2O => L-aspartate + Ammonium | cytosol | 3.5.1.38 | 869673.3.4188_15.peg or 869673.3.501_16.peg | -
ASNS2: asparagine synthetase | L-aspartate + ATP + Ammonium => AMP + L-asparagine + H+ + Diphosphate | cytosol | 6.3.1.1 | 869673.3.3271.peg | -
ASPT: L-aspartase | L-aspartate => Fumarate + Ammonium | cytosol | 4.3.1.1 | ECH30_RS0113550 or WP_000069437.1 | -
ASPTA: Aspartate Transaminase | 2-Oxoglutarate + L-aspartate <=> L-glutamate + Oxaloacetate | cytosol | 2.6.1.1 | 869673.3.1506.peg or 869673.3.5507.peg | -
THAAL: threo-3-hydroxy-L-aspartate ammonia-lyase | threo-3-Hydroxy-L-aspartate <=> Ammonium + Oxaloacetate | cytosol | - | ECH30_RS0108490 or WP_000695037.1 | -